SRR9220096.asm1 (Gibbons-Lab/2021_microbiome_course_data): Polyprenyl Metabolism
Organism: an organism or community that the file does not name
8 reactions and 3 genes.
The model file names no subsystems; reactions are grouped by the subsystem or pathway that their identifiers have in BiGG, VMH, KEGG or MetaCyc, so a group may be only a fragment of its pathway.

1. HMEDS
   2-C-methyl-D-erythritol 2,4-cyclodiphosphate + 2 Reduced ferredoxin => 2 Oxidized ferredoxin + H2O + Hmbpp c  (cytosol)
   Genes: k141_54_7

2. HMEDR
   2 H+ + Hmbpp c + NADH => H2O + Isopentenyl diphosphate + NAD+  (cytosol)
   Genes: k141_20_16

3. DCPDPS
   Farnesyl diphosphate + 7 Isopentenyl diphosphate => (E,E,E,E,E,E,E,Z,Z) Decaprenyl diphosphate + 7 Diphosphate  (cytosol)

4. UDPDPS2
   (E,E,E,E,E,E,E,Z,Z) Decaprenyl diphosphate + Isopentenyl diphosphate + H+ => Diphosphate + Undecaprenyl diphosphate  (cytosol)
   Genes: k141_54_11

5. Decaprenyl synthase, EC 2.5.1.91
   Farnesyl diphosphate + 7 Isopentenyl diphosphate => All trans Decaprenyl diphosphate + 7 Diphosphate  (cytosol)
   Genes: k141_54_11

6. Undecaprenyl-diphosphate synthase
   All trans Decaprenyl diphosphate + Isopentenyl diphosphate + H+ => Diphosphate + Undecaprenyl diphosphate  (cytosol)
   Genes: k141_54_11

7. IPDPUDCT
   Geranylgeranyl diphosphate + 7 Isopentenyl diphosphate + H+ => 7 Diphosphate + Undecaprenyl diphosphate  (cytosol)
   Genes: k141_54_11

8. 2C-methyl-D-erythritol 2,4 cyclodiphosphate dehydratase
   2-C-methyl-D-erythritol 2,4-cyclodiphosphate + H+ => 1-hydroxy-2-methyl-2-(E)-butenyl 4-diphosphate + H2O  (cytosol)
   Genes: k141_54_7

Genes: k141_54_11, k141_20_16, k141_54_7